# De Novo Triacylglycerol Biosynthesis TG(20:0/21:0/14:0) (SMP0158330)

Organism: Bos taurus
Category: Metabolite Pathway / Metabolic
Propagated by homology from SMP0026352

## Description
A triglyceride (TG, triacylglycerol, TAG, or triacylglyceride) is an ester derived from glycerol and three fatty acids. Triglycerides are the main constituents of body fat in humans and other animals, as well as vegetable fat. They are also present in the blood to enable the bidirectional transference of adipose fat and blood glucose from the liver, and are a major component of human skin oils. (Wikipedia) De novo biosynthesis of triglycerides is also known as the phosphatidic acid pathway, and it is mainly associated with the liver and adipose tissue. All membrane-localized enzymes are coloured dark green in the image. First, dihydroxyacetone phosphate (or glycerone phosphate) from glycolysis is used by the cytosolic enzyme glycerol-3-phosphate dehydrogenase [NAD(+)] to synthesize sn-glycerol 3-phosphate. Second, the mitochondrial outer membrane enzyme glycerol-3-phosphate acyltransferase esterifies an acyl-group to the sn-1 position of sn-glycerol 3-phosphate to form 1-acyl-sn-glycerol 3-phosphate (lysophosphatidic acid or LPA). The next three steps are localized to the endoplasmic reticulum membrane. The enzyme 1-acyl-sn-glycerol-3-phosphate acyltransferase converts LPA into phosphatidic acid (1,2-diacyl-sn-glycerol 3-phosphate) by esterifying an acyl-group to the sn-2 position of the glycerol backbone. Next, magnesium-dependent phosphatidate phosphatase catalyzes the conversion of phosphatidic acid into diacylglycerol. Last, the enzyme diacylglycerol O-acyltransferase synthesizes triacylglycerol from diacylglycerol and a fatty acyl-CoA.

## Proteins
Glycerol-3-phosphate dehydrogenase [NAD(+)], cytoplasmic (GPD1, Q5EA88)

## Metabolites
Coenzyme A; DG(20:0/21:0/0:0); Dihydroxyacetone phosphate; Eicosanoyl-CoA; Glycerol 3-phosphate; Heneicosanoyl-CoA; Hydrogen Ion; LysoPA(20:0/0:0); NAD; NADH; PA(20:0/21:0); Phosphate; Tetradecanoyl-CoA ; TG(20:0/21:0/14:0); Water

## Reactions among these elements
1. Dihydroxyacetone phosphate + NADH => Glycerol 3-phosphate + NAD; enzyme: Glycerol-3-phosphate dehydrogenase [NAD(+)], cytoplasmic (GPD1)
2. Eicosanoyl-CoA + Glycerol 3-phosphate => Coenzyme A + LysoPA(20:0/0:0); enzyme: Glycerol-3-phosphate acyltransferase (GNPAT)
3. LysoPA(20:0/0:0) + Heneicosanoyl-CoA => Coenzyme A + PA(20:0/21:0); enzyme: 1-Acyl-sn-glycerol-3-phosphate acyltransferase (AGPAT1)
4. PA(20:0/21:0) + Water => DG(20:0/21:0/0:0) + Phosphate; enzyme: Phosphatidate phosphatase
5. DG(20:0/21:0/0:0) + Tetradecanoyl-CoA  => TG(20:0/21:0/14:0) + Coenzyme A; enzyme: Diacylglycerol O-acyltransferase

## References
PMID 16305752, PMID 16276094, PMID 11860120, PMID 19393038, PMID 11827942, PMID 12077321